# Fatty acid metabolism - Vitis riparia (riverbank grape)
KEGG pathway vri01212
Organism: Vitis riparia (riverbank grape) (Eukaryotes > Plants > Eudicots > Grape family)
The steps and any description are KEGG's general ones. This genome's genes are matched to them by orthology.
Class: Pathway map

[Fatty acid biosynthesis, elongation (module M00083, complete in this genome)]
Step 1: Acetyl-[acyl-carrier protein] + Malonyl-[acyl-carrier protein] => Acetoacetyl-[acp]. Acetyl-[acyl-carrier protein] + Malonyl-[acyl-carrier protein] <=> Acetoacetyl-[acp] + CO2 + Acyl-carrier protein (R04355, EC 2.3.1.179). Catalysed by 3-oxoacyl-[acyl-carrier-protein] synthase II: 117921964, 117923927, 117925353, 117926655, 117928769.
Step 2: Acetoacetyl-[acp] => (3R)-3-Hydroxybutanoyl-[acyl-carrier protein]. (3R)-3-Hydroxybutanoyl-[acyl-carrier protein] + NADP+ <=> Acetoacetyl-[acp] + NADPH + H+ (R04533, EC 1.1.1.100). Catalysed by 3-oxoacyl-[acyl-carrier protein] reductase: 117905230, 117919886, 117920360, 117920970.
Step 3: (3R)-3-Hydroxybutanoyl-[acyl-carrier protein] => But-2-enoyl-[acyl-carrier protein]. (3R)-3-Hydroxybutanoyl-[acyl-carrier protein] <=> But-2-enoyl-[acyl-carrier protein] + H2O (R04428, EC 4.2.1.59). Catalysed by 3-hydroxyacyl-[acyl-carrier-protein] dehydratase: 117917562, 117919427, 117926762.
Step 4: But-2-enoyl-[acyl-carrier protein] => Butyryl-[acp]. Butyryl-[acp] + NAD+ <=> But-2-enoyl-[acyl-carrier protein] + NADH + H+ (R04429, EC 1.3.1.9). Catalysed by enoyl-[acyl-carrier protein] reductase I: 117916768, 117921263. Alternatively: Butyryl-[acp] + NADP+ <=> But-2-enoyl-[acyl-carrier protein] + NADPH + H+ (R04430, EC 1.3.1.10, 1.3.1.-). Catalysed by enoyl-[acyl-carrier protein] reductase I: 117916768, 117921263; mitochondrial enoyl-[acyl-carrier protein] reductase / trans-2-enoyl-CoA reductase: 117916511.
Step 5: Butyryl-[acp] + Malonyl-[acyl-carrier protein] => 3-Oxohexanoyl-[acp]. Butyryl-[acp] + Malonyl-[acyl-carrier protein] <=> 3-Oxohexanoyl-[acp] + CO2 + Acyl-carrier protein (R04952, EC 2.3.1.179). Catalysed by 3-oxoacyl-[acyl-carrier-protein] synthase II: 117921964, 117923927, 117925353, 117926655, 117928769.
Step 6: 3-Oxohexanoyl-[acp] => (3R)-3-Hydroxyhexanoyl-[acyl-carrier protein]. (3R)-3-Hydroxyhexanoyl-[acyl-carrier protein] + NADP+ <=> 3-Oxohexanoyl-[acp] + NADPH + H+ (R04953, EC 1.1.1.100). Catalysed by 3-oxoacyl-[acyl-carrier protein] reductase: 117905230, 117919886, 117920360, 117920970.
Step 7: (3R)-3-Hydroxyhexanoyl-[acyl-carrier protein] => trans-Hex-2-enoyl-[acp]. (3R)-3-Hydroxyhexanoyl-[acyl-carrier protein] <=> trans-Hex-2-enoyl-[acp] + H2O (R04954, EC 4.2.1.59). Catalysed by 3-hydroxyacyl-[acyl-carrier-protein] dehydratase: 117917562, 117919427, 117926762.
Step 8: trans-Hex-2-enoyl-[acp] => Hexanoyl-[acp]. Hexanoyl-[acp] + NAD+ <=> trans-Hex-2-enoyl-[acp] + NADH + H+ (R04955, EC 1.3.1.9). Catalysed by enoyl-[acyl-carrier protein] reductase I: 117916768, 117921263. Alternatively: Hexanoyl-[acp] + NADP+ <=> trans-Hex-2-enoyl-[acp] + NADPH + H+ (R04956, EC 1.3.1.10, 1.3.1.-). Catalysed by enoyl-[acyl-carrier protein] reductase I: 117916768, 117921263; mitochondrial enoyl-[acyl-carrier protein] reductase / trans-2-enoyl-CoA reductase: 117916511.
Step 9: Hexanoyl-[acp] + Malonyl-[acyl-carrier protein] => 3-Oxooctanoyl-[acp]. Hexanoyl-[acp] + Malonyl-[acyl-carrier protein] <=> 3-Oxooctanoyl-[acp] + CO2 + Acyl-carrier protein (R04957, EC 2.3.1.179). Catalysed by 3-oxoacyl-[acyl-carrier-protein] synthase II: 117921964, 117923927, 117925353, 117926655, 117928769.
Step 10: 3-Oxooctanoyl-[acp] => (3R)-3-Hydroxyoctanoyl-[acyl-carrier protein]. (3R)-3-Hydroxyoctanoyl-[acyl-carrier protein] + NADP+ <=> 3-Oxooctanoyl-[acp] + NADPH + H+ (R04536, EC 1.1.1.100). Catalysed by 3-oxoacyl-[acyl-carrier protein] reductase: 117905230, 117919886, 117920360, 117920970.
Step 11: (3R)-3-Hydroxyoctanoyl-[acyl-carrier protein] => trans-Oct-2-enoyl-[acp]. (3R)-3-Hydroxyoctanoyl-[acyl-carrier protein] <=> trans-Oct-2-enoyl-[acp] + H2O (R04537, EC 4.2.1.59). Catalysed by 3-hydroxyacyl-[acyl-carrier-protein] dehydratase: 117917562, 117919427, 117926762.
Step 12: trans-Oct-2-enoyl-[acp] => Octanoyl-[acp]. Octanoyl-[acp] + NAD+ <=> trans-Oct-2-enoyl-[acp] + NADH + H+ (R04958, EC 1.3.1.9). Catalysed by enoyl-[acyl-carrier protein] reductase I: 117916768, 117921263. Alternatively: Octanoyl-[acp] + NADP+ <=> trans-Oct-2-enoyl-[acp] + NADPH + H+ (R04959, EC 1.3.1.10, 1.3.1.-). Catalysed by enoyl-[acyl-carrier protein] reductase I: 117916768, 117921263; mitochondrial enoyl-[acyl-carrier protein] reductase / trans-2-enoyl-CoA reductase: 117916511.
Step 13: Octanoyl-[acp] + Malonyl-[acyl-carrier protein] => 3-Oxodecanoyl-[acp]. Octanoyl-[acp] + Malonyl-[acyl-carrier protein] <=> 3-Oxodecanoyl-[acp] + CO2 + Acyl-carrier protein (R04960, EC 2.3.1.179). Catalysed by 3-oxoacyl-[acyl-carrier-protein] synthase II: 117921964, 117923927, 117925353, 117926655, 117928769.
Step 14: 3-Oxodecanoyl-[acp] => (3R)-3-Hydroxydecanoyl-[acyl-carrier protein]. (3R)-3-Hydroxydecanoyl-[acyl-carrier protein] + NADP+ <=> 3-Oxodecanoyl-[acp] + NADPH (R04534, EC 1.1.1.100). Catalysed by 3-oxoacyl-[acyl-carrier protein] reductase: 117905230, 117919886, 117920360, 117920970.
Step 15: (3R)-3-Hydroxydecanoyl-[acyl-carrier protein] => trans-Dec-2-enoyl-[acp]. (3R)-3-Hydroxydecanoyl-[acyl-carrier protein] <=> trans-Dec-2-enoyl-[acp] + H2O (R04535, EC 4.2.1.59). Catalysed by 3-hydroxyacyl-[acyl-carrier-protein] dehydratase: 117917562, 117919427, 117926762.
Step 16: trans-Dec-2-enoyl-[acp] => Decanoyl-[acp]. Decanoyl-[acp] + NAD+ <=> trans-Dec-2-enoyl-[acp] + NADH + H+ (R04961, EC 1.3.1.9). Catalysed by enoyl-[acyl-carrier protein] reductase I: 117916768, 117921263. Alternatively: Decanoyl-[acp] + NADP+ <=> trans-Dec-2-enoyl-[acp] + NADPH + H+ (R04962, EC 1.3.1.10, 1.3.1.-). Catalysed by enoyl-[acyl-carrier protein] reductase I: 117916768, 117921263; mitochondrial enoyl-[acyl-carrier protein] reductase / trans-2-enoyl-CoA reductase: 117916511.
Step 17: Decanoyl-[acp] + Malonyl-[acyl-carrier protein] => 3-Oxododecanoyl-[acp]. Decanoyl-[acp] + Malonyl-[acyl-carrier protein] <=> 3-Oxododecanoyl-[acp] + CO2 + Acyl-carrier protein (R04963, EC 2.3.1.179). Catalysed by 3-oxoacyl-[acyl-carrier-protein] synthase II: 117921964, 117923927, 117925353, 117926655, 117928769.
Step 18: 3-Oxododecanoyl-[acp] => (3R)-3-Hydroxydodecanoyl-[acyl-carrier protein]. (3R)-3-Hydroxydodecanoyl-[acyl-carrier protein] + NADP+ <=> 3-Oxododecanoyl-[acp] + NADPH + H+ (R04964, EC 1.1.1.100). Catalysed by 3-oxoacyl-[acyl-carrier protein] reductase: 117905230, 117919886, 117920360, 117920970.
Step 19: (3R)-3-Hydroxydodecanoyl-[acyl-carrier protein] => trans-Dodec-2-enoyl-[acp]. (3R)-3-Hydroxydodecanoyl-[acyl-carrier protein] <=> trans-Dodec-2-enoyl-[acp] + H2O (R04965, EC 4.2.1.59). Catalysed by 3-hydroxyacyl-[acyl-carrier-protein] dehydratase: 117917562, 117919427, 117926762.
Step 20: trans-Dodec-2-enoyl-[acp] => Dodecanoyl-[acyl-carrier protein]. Dodecanoyl-[acyl-carrier protein] + NAD+ <=> trans-Dodec-2-enoyl-[acp] + NADH + H+ (R04724, EC 1.3.1.9). Catalysed by enoyl-[acyl-carrier protein] reductase I: 117916768, 117921263. Alternatively: Dodecanoyl-[acyl-carrier protein] + NADP+ <=> trans-Dodec-2-enoyl-[acp] + NADPH + H+ (R04725, EC 1.3.1.10, 1.3.1.-). Catalysed by enoyl-[acyl-carrier protein] reductase I: 117916768, 117921263; mitochondrial enoyl-[acyl-carrier protein] reductase / trans-2-enoyl-CoA reductase: 117916511.
Step 21: Dodecanoyl-[acyl-carrier protein] + Malonyl-[acyl-carrier protein] => 3-Oxotetradecanoyl-[acp]. Dodecanoyl-[acyl-carrier protein] + Malonyl-[acyl-carrier protein] <=> 3-Oxotetradecanoyl-[acp] + CO2 + Acyl-carrier protein (R04726, EC 2.3.1.179). Catalysed by 3-oxoacyl-[acyl-carrier-protein] synthase II: 117921964, 117923927, 117925353, 117926655, 117928769.
Step 22: 3-Oxotetradecanoyl-[acp] => (3R)-3-Hydroxytetradecanoyl-[acyl-carrier protein]. (3R)-3-Hydroxytetradecanoyl-[acyl-carrier protein] + NADP+ <=> 3-Oxotetradecanoyl-[acp] + NADPH + H+ (R04566, EC 1.1.1.100). Catalysed by 3-oxoacyl-[acyl-carrier protein] reductase: 117905230, 117919886, 117920360, 117920970.
Step 23: (3R)-3-Hydroxytetradecanoyl-[acyl-carrier protein] => trans-Tetradec-2-enoyl-[acp]. (3R)-3-Hydroxytetradecanoyl-[acyl-carrier protein] <=> trans-Tetradec-2-enoyl-[acp] + H2O (R04568, EC 4.2.1.59). Catalysed by 3-hydroxyacyl-[acyl-carrier-protein] dehydratase: 117917562, 117919427, 117926762.
Step 24: trans-Tetradec-2-enoyl-[acp] => Tetradecanoyl-[acp]. Tetradecanoyl-[acp] + NAD+ <=> trans-Tetradec-2-enoyl-[acp] + NADH + H+ (R04966, EC 1.3.1.9). Catalysed by enoyl-[acyl-carrier protein] reductase I: 117916768, 117921263. Alternatively: Tetradecanoyl-[acp] + NADP+ <=> trans-Tetradec-2-enoyl-[acp] + NADPH + H+ (R04967, EC 1.3.1.10, 1.3.1.-). Catalysed by enoyl-[acyl-carrier protein] reductase I: 117916768, 117921263; mitochondrial enoyl-[acyl-carrier protein] reductase / trans-2-enoyl-CoA reductase: 117916511.
Step 25: Tetradecanoyl-[acp] + Malonyl-[acyl-carrier protein] => 3-Oxohexadecanoyl-[acp]. Tetradecanoyl-[acp] + Malonyl-[acyl-carrier protein] <=> 3-Oxohexadecanoyl-[acp] + CO2 + Acyl-carrier protein (R04968, EC 2.3.1.179). Catalysed by 3-oxoacyl-[acyl-carrier-protein] synthase II: 117921964, 117923927, 117925353, 117926655, 117928769.
Step 26: 3-Oxohexadecanoyl-[acp] => (3R)-3-Hydroxypalmitoyl-[acyl-carrier protein]. (3R)-3-Hydroxypalmitoyl-[acyl-carrier protein] + NADP+ <=> 3-Oxohexadecanoyl-[acp] + NADPH + H+ (R04543, EC 1.1.1.100). Catalysed by 3-oxoacyl-[acyl-carrier protein] reductase: 117905230, 117919886, 117920360, 117920970.
Step 27: (3R)-3-Hydroxypalmitoyl-[acyl-carrier protein] => trans-Hexadec-2-enoyl-[acp]. (3R)-3-Hydroxypalmitoyl-[acyl-carrier protein] <=> trans-Hexadec-2-enoyl-[acp] + H2O (R04544, EC 4.2.1.59). Catalysed by 3-hydroxyacyl-[acyl-carrier-protein] dehydratase: 117917562, 117919427, 117926762.
Step 28: trans-Hexadec-2-enoyl-[acp] => Hexadecanoyl-[acp]. Hexadecanoyl-[acp] + NAD+ <=> trans-Hexadec-2-enoyl-[acp] + NADH + H+ (R04969, EC 1.3.1.9). Catalysed by enoyl-[acyl-carrier protein] reductase I: 117916768, 117921263. Alternatively: Hexadecanoyl-[acp] + NADP+ <=> trans-Hexadec-2-enoyl-[acp] + NADPH + H+ (R04970, EC 1.3.1.10, 1.3.1.-). Catalysed by enoyl-[acyl-carrier protein] reductase I: 117916768, 117921263; mitochondrial enoyl-[acyl-carrier protein] reductase / trans-2-enoyl-CoA reductase: 117916511.

[beta-Oxidation (module M00087, complete in this genome)]
Step 1: Palmitoyl-CoA => trans-Hexadec-2-enoyl-CoA. Palmitoyl-CoA + FAD <=> trans-Hexadec-2-enoyl-CoA + FADH2 (R01279, EC 1.3.3.6, 1.3.8.7). Catalysed by acyl-CoA oxidase: 117917156, 117918015, 117920321, 117926518; acyl-CoA dehydrogenase: 117914553.
Step 2: trans-Hexadec-2-enoyl-CoA <=> (S)-3-Hydroxyhexadecanoyl-CoA. (S)-3-Hydroxyhexadecanoyl-CoA <=> trans-Hexadec-2-enoyl-CoA + H2O (R04738, EC 4.2.1.17). Catalysed by enoyl-CoA hydratase: 117915335; enoyl-CoA hydratase/3-hydroxyacyl-CoA dehydrogenase: 117914103, 117925260.
Step 3: (S)-3-Hydroxyhexadecanoyl-CoA <=> 3-Oxopalmitoyl-CoA. (S)-3-Hydroxyhexadecanoyl-CoA + NAD+ <=> 3-Oxopalmitoyl-CoA + NADH + H+ (R04737, EC 1.1.1.211, 1.1.1.35). Catalysed by enoyl-CoA hydratase/3-hydroxyacyl-CoA dehydrogenase: 117914103, 117925260.
Step 4: 3-Oxopalmitoyl-CoA <=> Tetradecanoyl-CoA + Acetyl-CoA. Tetradecanoyl-CoA + Acetyl-CoA <=> CoA + 3-Oxopalmitoyl-CoA (R03991, EC 2.3.1.16). Catalysed by acetyl-CoA acyltransferase 1: 117914674, 117919347.
Step 5: Tetradecanoyl-CoA => trans-Tetradec-2-enoyl-CoA. Tetradecanoyl-CoA + FAD <=> trans-Tetradec-2-enoyl-CoA + FADH2 (R03990, EC 1.3.3.6, 1.3.8.7). Catalysed by acyl-CoA oxidase: 117917156, 117918015, 117920321, 117926518; acyl-CoA dehydrogenase: 117914553.
Step 6: trans-Tetradec-2-enoyl-CoA <=> (S)-3-Hydroxytetradecanoyl-CoA. (S)-3-Hydroxytetradecanoyl-CoA <=> trans-Tetradec-2-enoyl-CoA + H2O (R04740, EC 4.2.1.17). Catalysed by enoyl-CoA hydratase: 117915335; enoyl-CoA hydratase/3-hydroxyacyl-CoA dehydrogenase: 117914103, 117925260.
Step 7: (S)-3-Hydroxytetradecanoyl-CoA <=> 3-Oxotetradecanoyl-CoA. (S)-3-Hydroxytetradecanoyl-CoA + NAD+ <=> 3-Oxotetradecanoyl-CoA + NADH (R04739, EC 1.1.1.211, 1.1.1.35). Catalysed by enoyl-CoA hydratase/3-hydroxyacyl-CoA dehydrogenase: 117914103, 117925260.
Step 8: 3-Oxotetradecanoyl-CoA <=> Lauroyl-CoA + Acetyl-CoA. Lauroyl-CoA + Acetyl-CoA <=> CoA + 3-Oxotetradecanoyl-CoA (R03858, EC 2.3.1.16). Catalysed by acetyl-CoA acyltransferase 1: 117914674, 117919347.
Step 9: Lauroyl-CoA => 2-trans-Dodecenoyl-CoA. Lauroyl-CoA + FAD <=> 2-trans-Dodecenoyl-CoA + FADH2 (R03857, EC 1.3.3.6, 1.3.8.7). Catalysed by acyl-CoA oxidase: 117917156, 117918015, 117920321, 117926518; acyl-CoA dehydrogenase: 117914553.
Step 10: 2-trans-Dodecenoyl-CoA <=> (S)-3-Hydroxydodecanoyl-CoA. (S)-3-Hydroxydodecanoyl-CoA <=> 2-trans-Dodecenoyl-CoA + H2O (R04170, EC 4.2.1.17). Catalysed by enoyl-CoA hydratase: 117915335; enoyl-CoA hydratase/3-hydroxyacyl-CoA dehydrogenase: 117914103, 117925260.
Step 11: (S)-3-Hydroxydodecanoyl-CoA <=> 3-Oxododecanoyl-CoA. (S)-3-Hydroxydodecanoyl-CoA + NAD+ <=> 3-Oxododecanoyl-CoA + NADH + H+ (R04741, EC 1.1.1.211, 1.1.1.35). Catalysed by enoyl-CoA hydratase/3-hydroxyacyl-CoA dehydrogenase: 117914103, 117925260.
Step 12: 3-Oxododecanoyl-CoA <=> Decanoyl-CoA + Acetyl-CoA. Decanoyl-CoA + Acetyl-CoA <=> CoA + 3-Oxododecanoyl-CoA (R04742, EC 2.3.1.16). Catalysed by acetyl-CoA acyltransferase 1: 117914674, 117919347.
Step 13: Decanoyl-CoA => trans-Dec-2-enoyl-CoA. Decanoyl-CoA + FAD <=> trans-Dec-2-enoyl-CoA + FADH2 (R04754, EC 1.3.3.6, 1.3.8.7). Catalysed by acyl-CoA oxidase: 117917156, 117918015, 117920321, 117926518; acyl-CoA dehydrogenase: 117914553.
Step 14: trans-Dec-2-enoyl-CoA <=> (S)-Hydroxydecanoyl-CoA. (S)-Hydroxydecanoyl-CoA <=> trans-Dec-2-enoyl-CoA + H2O (R04744, EC 4.2.1.17). Catalysed by enoyl-CoA hydratase: 117915335; enoyl-CoA hydratase/3-hydroxyacyl-CoA dehydrogenase: 117914103, 117925260.
Step 15: (S)-Hydroxydecanoyl-CoA <=> 3-Oxodecanoyl-CoA. (S)-Hydroxydecanoyl-CoA + NAD+ <=> 3-Oxodecanoyl-CoA + NADH + H+ (R04743, EC 1.1.1.211, 1.1.1.35). Catalysed by enoyl-CoA hydratase/3-hydroxyacyl-CoA dehydrogenase: 117914103, 117925260.
Step 16: 3-Oxodecanoyl-CoA <=> Octanoyl-CoA + Acetyl-CoA. Octanoyl-CoA + Acetyl-CoA <=> CoA + 3-Oxodecanoyl-CoA (R03778, EC 2.3.1.16). Catalysed by acetyl-CoA acyltransferase 1: 117914674, 117919347.
Step 17: Octanoyl-CoA => trans-Oct-2-enoyl-CoA. Octanoyl-CoA + FAD <=> trans-Oct-2-enoyl-CoA + FADH2 (R03777, EC 1.3.3.6, 1.3.8.7). Catalysed by acyl-CoA oxidase: 117917156, 117918015, 117920321, 117926518; acyl-CoA dehydrogenase: 117914553.
Step 18: trans-Oct-2-enoyl-CoA <=> (S)-3-Hydroxyoctanoyl-CoA. (S)-3-Hydroxyoctanoyl-CoA <=> trans-Oct-2-enoyl-CoA + H2O (R04746, EC 4.2.1.17). Catalysed by enoyl-CoA hydratase: 117915335; enoyl-CoA hydratase/3-hydroxyacyl-CoA dehydrogenase: 117914103, 117925260.
Step 19: (S)-3-Hydroxyoctanoyl-CoA <=> 3-Oxooctanoyl-CoA. (S)-3-Hydroxyoctanoyl-CoA + NAD+ <=> 3-Oxooctanoyl-CoA + NADH + H+ (R04745, EC 1.1.1.211, 1.1.1.35). Catalysed by enoyl-CoA hydratase/3-hydroxyacyl-CoA dehydrogenase: 117914103, 117925260.
Step 20: 3-Oxooctanoyl-CoA <=> Hexanoyl-CoA + Acetyl-CoA. Hexanoyl-CoA + Acetyl-CoA <=> CoA + 3-Oxooctanoyl-CoA (R04747, EC 2.3.1.16). Catalysed by acetyl-CoA acyltransferase 1: 117914674, 117919347.
Step 21: Hexanoyl-CoA => trans-Hex-2-enoyl-CoA. Hexanoyl-CoA + FAD <=> trans-Hex-2-enoyl-CoA + FADH2 (R04751, EC 1.3.3.6, 1.3.8.7). Catalysed by acyl-CoA oxidase: 117917156, 117918015, 117920321, 117926518; acyl-CoA dehydrogenase: 117914553.
Step 22: trans-Hex-2-enoyl-CoA <=> (S)-Hydroxyhexanoyl-CoA. (S)-Hydroxyhexanoyl-CoA <=> trans-Hex-2-enoyl-CoA + H2O (R04749, EC 4.2.1.17). Catalysed by enoyl-CoA hydratase: 117915335; enoyl-CoA hydratase/3-hydroxyacyl-CoA dehydrogenase: 117914103, 117925260.
Step 23: (S)-Hydroxyhexanoyl-CoA <=> 3-Oxohexanoyl-CoA. (S)-Hydroxyhexanoyl-CoA + NAD+ <=> 3-Oxohexanoyl-CoA + NADH + H+ (R04748, EC 1.1.1.211, 1.1.1.35). Catalysed by enoyl-CoA hydratase/3-hydroxyacyl-CoA dehydrogenase: 117914103, 117925260.
Step 24: 3-Oxohexanoyl-CoA <=> Butanoyl-CoA + Acetyl-CoA. Acetyl-CoA + Butanoyl-CoA <=> CoA + 3-Oxohexanoyl-CoA (R01177, EC 2.3.1.16, 2.3.1.9). Catalysed by acetyl-CoA C-acetyltransferase: 117923516, 117927036; acetyl-CoA acyltransferase 1: 117914674, 117919347.
Step 25: Butanoyl-CoA <=> Crotonoyl-CoA. Butanoyl-CoA + FAD <=> FADH2 + Crotonoyl-CoA (R01175, EC 1.3.3.6, 1.3.8.7). Catalysed by acyl-CoA oxidase: 117917156, 117918015, 117920321, 117926518; acyl-CoA dehydrogenase: 117914553.
Step 26: Crotonoyl-CoA <=> (S)-3-Hydroxybutanoyl-CoA. (S)-3-Hydroxybutanoyl-CoA <=> Crotonoyl-CoA + H2O (R03026, EC 4.2.1.17). Catalysed by enoyl-CoA hydratase: 117915335; enoyl-CoA hydratase/3-hydroxyacyl-CoA dehydrogenase: 117914103, 117925260.
Step 27: (S)-3-Hydroxybutanoyl-CoA <=> Acetoacetyl-CoA. (S)-3-Hydroxybutanoyl-CoA + NAD+ <=> Acetoacetyl-CoA + NADH + H+ (R01975, EC 1.1.1.35). Catalysed by enoyl-CoA hydratase/3-hydroxyacyl-CoA dehydrogenase: 117914103, 117925260.
Step 28: Acetoacetyl-CoA <=> Acetyl-CoA. 2 Acetyl-CoA <=> CoA + Acetoacetyl-CoA (R00238, EC 2.3.1.16, 2.3.1.9). Catalysed by acetyl-CoA C-acetyltransferase: 117923516, 117927036; acetyl-CoA acyltransferase 1: 117914674, 117919347.

[Fatty acid biosynthesis, initiation (module M00082, complete in this genome)]
Step 1: Acetyl-CoA => Malonyl-CoA. ATP + Acetyl-CoA + HCO3- <=> ADP + Orthophosphate + Malonyl-CoA (R00742, EC 6.4.1.2). Catalysed by acetyl-CoA carboxylase, biotin carboxylase subunit: 117925347; acetyl-CoA carboxylase carboxyl transferase subunit alpha: 117920495, 117932325, 117932326; acetyl-CoA carboxylase carboxyl transferase subunit beta: accD (38346178); acetyl-CoA carboxylase biotin carboxyl carrier protein: 117913591, 117930081, 117930082; acetyl-CoA carboxylase / biotin carboxylase 1: 117906120.
Step 2: Malonyl-CoA => Malonyl-[acyl-carrier protein]. Malonyl-CoA + Acyl-carrier protein <=> CoA + Malonyl-[acyl-carrier protein] (R01626, EC 2.3.1.39). Catalysed by [acyl-carrier-protein] S-malonyltransferase: 117916474.
Step 3: From the substrate of step 1: Acetyl-CoA => Acetyl-[acyl-carrier protein]. Reaction R01624. No gene is listed for this step.
Step 4: Acetyl-[acyl-carrier protein] + Malonyl-[acyl-carrier protein] => Acetoacetyl-[acp]. Reaction R04355 (117921964, 117923927, 117925353, 117926655, 117928769), as in step 1 of module M00083.
- Alternative to steps 3-4: Acetyl-CoA + Malonyl-[acyl-carrier protein] => Acetoacetyl-[acp]. Acetyl-CoA + Malonyl-[acyl-carrier protein] <=> Acetoacetyl-[acp] + CoA + CO2 (R10707, EC 2.3.1.180). Catalysed by 3-oxoacyl-[acyl-carrier-protein] synthase III: 117931559, 117934475.

[beta-Oxidation, peroxisome, VLCFA (module M00861, partly present)]
Step 1: (6Z,9Z,12Z,15Z,18Z,21Z)-Tetracosahexaenoyl-CoA => (2E,6Z,9Z,12Z,15Z,18Z,21Z)-Tetracosaheptaenoyl-CoA. (6Z,9Z,12Z,15Z,18Z,21Z)-Tetracosahexaenoyl-CoA + Oxygen <=> (2E,6Z,9Z,12Z,15Z,18Z,21Z)-Tetracosaheptaenoyl-CoA + Hydrogen peroxide (R07934, EC 1.3.3.6). Catalysed by acyl-CoA oxidase: 117917156, 117918015, 117920321, 117926518.
Step 2: (2E,6Z,9Z,12Z,15Z,18Z,21Z)-Tetracosaheptaenoyl-CoA => (3R,6Z,9Z,12Z,15Z,18Z,21Z)-3-Hydroxytetracosahexaenoyl-CoA. Reaction R07935. No gene is listed for this step.
Step 3: (3R,6Z,9Z,12Z,15Z,18Z,21Z)-3-Hydroxytetracosahexaenoyl-CoA => (6Z,9Z,12Z,15Z,18Z,21Z)-3-Oxotetracosahexaenoyl-CoA. Reaction R07936. No gene is listed for this step.
Step 4: (6Z,9Z,12Z,15Z,18Z,21Z)-3-Oxotetracosahexaenoyl-CoA => (4Z,7Z,10Z,13Z,16Z,19Z)-Docosahexaenoyl-CoA. (4Z,7Z,10Z,13Z,16Z,19Z)-Docosahexaenoyl-CoA + Acetyl-CoA <=> CoA + (6Z,9Z,12Z,15Z,18Z,21Z)-3-Oxotetracosahexaenoyl-CoA (R07937, EC 2.3.1.16). Catalysed by acetyl-CoA acyltransferase 1: 117914674, 117919347.
Step 5: New starting compound: (6Z,9Z,12Z,15Z,18Z)-Tetracosapentaenoyl-CoA => (2E,6Z,9Z,12Z,15Z,18Z)-Tetracosahexaenoyl-CoA. (6Z,9Z,12Z,15Z,18Z)-Tetracosapentaenoyl-CoA + Oxygen <=> (2E,6Z,9Z,12Z,15Z,18Z)-Tetracosahexaenoyl-CoA + Hydrogen peroxide (R07950, EC 1.3.3.6). Catalysed by acyl-CoA oxidase: 117917156, 117918015, 117920321, 117926518.
Step 6: (2E,6Z,9Z,12Z,15Z,18Z)-Tetracosahexaenoyl-CoA => (3R,6Z,9Z,12Z,15Z,18Z)-3-Hydroxytetracosapentaenoyl-CoA. Reaction R07951. No gene is listed for this step.
Step 7: (3R,6Z,9Z,12Z,15Z,18Z)-3-Hydroxytetracosapentaenoyl-CoA => (6Z,9Z,12Z,15Z,18Z)-3-Oxotetracosapentaenoyl-CoA. Reaction R07952. No gene is listed for this step.
Step 8: (6Z,9Z,12Z,15Z,18Z)-3-Oxotetracosapentaenoyl-CoA => (4Z,7Z,10Z,13Z,16Z)-Docosapentaenoyl-CoA. (4Z,7Z,10Z,13Z,16Z)-Docosapentaenoyl-CoA + Acetyl-CoA <=> CoA + (6Z,9Z,12Z,15Z,18Z)-3-Oxotetracosapentaenoyl-CoA (R07953, EC 2.3.1.16). Catalysed by acetyl-CoA acyltransferase 1: 117914674, 117919347.

[Further reactions]
- trans-Hex-2-enoyl-CoA => Hexanoyl-CoA. trans-Hex-2-enoyl-CoA + NADPH + H+ <=> Hexanoyl-CoA + NADP+ (R06985, EC 1.3.1.38). Catalysed by mitochondrial enoyl-[acyl-carrier protein] reductase / trans-2-enoyl-CoA reductase: 117916511.
- trans-Oct-2-enoyl-CoA => Octanoyl-CoA. Octanoyl-CoA + NADP+ <=> trans-Oct-2-enoyl-CoA + NADPH + H+ (R03776, EC 1.3.1.38). Catalysed by mitochondrial enoyl-[acyl-carrier protein] reductase / trans-2-enoyl-CoA reductase: 117916511.
- trans-Dec-2-enoyl-CoA => Decanoyl-CoA. Decanoyl-CoA + NADP+ <=> trans-Dec-2-enoyl-CoA + NADPH + H+ (R04753, EC 1.3.1.38). Catalysed by mitochondrial enoyl-[acyl-carrier protein] reductase / trans-2-enoyl-CoA reductase: 117916511.
- 2-trans-Dodecenoyl-CoA => Lauroyl-CoA. Lauroyl-CoA + NADP+ <=> 2-trans-Dodecenoyl-CoA + NADPH + H+ (R03856, EC 1.3.1.38). Catalysed by mitochondrial enoyl-[acyl-carrier protein] reductase / trans-2-enoyl-CoA reductase: 117916511.
- trans-Tetradec-2-enoyl-CoA => Tetradecanoyl-CoA. Tetradecanoyl-CoA + NADP+ <=> trans-Tetradec-2-enoyl-CoA + NADPH + H+ (R03989, EC 1.3.1.38). Catalysed by mitochondrial enoyl-[acyl-carrier protein] reductase / trans-2-enoyl-CoA reductase: 117916511.
- trans-Hexadec-2-enoyl-CoA => Palmitoyl-CoA. Palmitoyl-CoA + NADP+ <=> trans-Hexadec-2-enoyl-CoA + NADPH + H+ (R01278, EC 1.3.1.38). Catalysed by mitochondrial enoyl-[acyl-carrier protein] reductase / trans-2-enoyl-CoA reductase: 117916511.
- Hexadecanoic acid => Palmitoyl-CoA. ATP + Hexadecanoic acid + CoA <=> AMP + Palmitoyl-CoA + Diphosphate (R01280, EC 6.2.1.3). Catalysed by long-chain-fatty-acid---CoA ligase: 117907085, 117914575, 117918948, 117921245, 117926468, 117930191, 117932668.
- Hexadecanoyl-[acp] => Hexadecanoic acid. Hexadecanoyl-[acp] + H2O <=> Acyl-carrier protein + Hexadecanoic acid (R01706, EC 3.1.2.14). Catalysed by fatty acyl-ACP thioesterase B: 117904960, 117925270.
- Hexadecanoyl-[acp] => 3-Oxostearoyl-[acp]. Hexadecanoyl-[acp] + Malonyl-[acyl-carrier protein] <=> 3-Oxostearoyl-[acp] + Acyl-carrier protein + CO2 (R07762, EC 2.3.1.179). Catalysed by 3-oxoacyl-[acyl-carrier-protein] synthase II: 117921964, 117923927, 117925353, 117926655, 117928769.
- 3-Oxostearoyl-[acp] => (3R)-3-Hydroxyoctadecanoyl-[acyl-carrier protein]. 3-Oxostearoyl-[acp] + NADPH + H+ <=> (3R)-3-Hydroxyoctadecanoyl-[acyl-carrier protein] + NADP+ (R07763, EC 1.1.1.100). Catalysed by 3-oxoacyl-[acyl-carrier protein] reductase: 117905230, 117919886, 117920360, 117920970.
- (3R)-3-Hydroxyoctadecanoyl-[acyl-carrier protein] => (2E)-Octadecenoyl-[acp]. (3R)-3-Hydroxyoctadecanoyl-[acyl-carrier protein] <=> (2E)-Octadecenoyl-[acp] + H2O (R07764, EC 2.3.1.-, 4.2.1.-). Catalysed by 3-hydroxyacyl-[acyl-carrier-protein] dehydratase: 117917562, 117919427, 117926762.
- (2E)-Octadecenoyl-[acp] => Octadecanoyl-[acyl-carrier protein]. (2E)-Octadecenoyl-[acp] + NADH + H+ <=> Octadecanoyl-[acyl-carrier protein] + NAD+ (R07765, EC 1.3.1.9). Catalysed by enoyl-[acyl-carrier protein] reductase I: 117916768, 117921263.
- Links Octadecanoyl-[acyl-carrier protein] and Oleoyl-[acyl-carrier protein]. Octadecanoyl-[acyl-carrier protein] + 2 Reduced ferredoxin + Oxygen + 2 H+ <=> Oleoyl-[acyl-carrier protein] + 2 Oxidized ferredoxin + 2 H2O (R03370, EC 1.14.19.2). Catalysed by acyl-[acyl-carrier protein] desaturase: 117907960, 117913966, 117913967, 117914115, 117914586, 117915378, 117915379, 117918818.
- Palmitoyl-CoA => Hexadecanoic acid. Palmitoyl-CoA + H2O <=> CoA + Hexadecanoic acid (R01274, EC 3.1.2.22). Catalysed by palmitoyl-protein thioesterase: 117917802, 117932365.
- 3-Oxostearoyl-CoA => 3-Hydroxyoctadecanoyl-CoA. 3-Oxostearoyl-CoA + NADPH + H+ <=> 3-Hydroxyoctadecanoyl-CoA + NADP+ (R07759, EC 1.1.1.330). Catalysed by 17beta-estradiol 17-dehydrogenase / very-long-chain 3-oxoacyl-CoA reductase: 117912654, 117922605, 117925182.
- 3-Hydroxyoctadecanoyl-CoA => (2E)-Octadecenoyl-CoA. 3-Hydroxyoctadecanoyl-CoA <=> (2E)-Octadecenoyl-CoA + H2O (R07760, EC 4.2.1.134). Catalysed by very-long-chain (3R)-3-hydroxyacyl-CoA dehydratase: 117916636, 117919063.
- (2E)-Octadecenoyl-CoA => Stearoyl-CoA. (2E)-Octadecenoyl-CoA + NADPH + H+ <=> Stearoyl-CoA + NADP+ (R07761, EC 1.3.1.93). Catalysed by very-long-chain enoyl-CoA reductase: 117929129.
- Links Oleoyl-CoA and Linoleoyl-CoA. Oleoyl-CoA + 2 Ferrocytochrome b5 + Oxygen + 2 H+ <=> Linoleoyl-CoA + 2 Ferricytochrome b5 + 2 H2O (R11043, EC 1.14.19.6). Catalysed by omega-6 fatty acid desaturase / acyl-lipid omega-6 desaturase (Delta-12 desaturase): 117915771, 117920052.
- Malonate => Malonyl-CoA. ATP + Malonate + CoA <=> AMP + Diphosphate + Malonyl-CoA (R12300, EC 6.2.1.76, 6.2.1.-). Catalysed by malonyl-CoA/methylmalonyl-CoA synthetase: 117922211.

[Modules complete in this genome]
- beta-Oxidation, acyl-CoA synthesis (M00086)
- Fatty acid elongation in endoplasmic reticulum (M00415)
- Fatty acid biosynthesis, initiation (M00082)
- Fatty acid biosynthesis, elongation (M00083)
- beta-Oxidation (M00087)
